One subsystem of Model Exported from COBRA Toolbox (davissineath/oncovirus-hpv), a genome-scale metabolic model of an organism or community that the file does not name: 1466 reactions and 234 genes (part 2 of 9).
The model file names no subsystems; reactions are grouped by the subsystem or pathway that their identifiers have in BiGG, VMH, KEGG or MetaCyc, so a group may be only a fragment of its pathway.

reaction | equation | compartment | EC | gene rule | PMID
Resistance-Nodulation-Cell Division (RND) TCDB:2.A.60.1.14 | S-glutathionyl-ethacrynic-acid [extracellular space] + hydrogencarbonate [extracellular space] + noradrenaline [cytoplasm] <-> S-glutathionyl-ethacrynic-acid [cytoplasm] + hydrogencarbonate [cytoplasm] + noradrenaline [extracellular space] | several | - | HGNC:10956 | -
Resistance-Nodulation-Cell Division (RND) TCDB:2.A.60.1.14 | S-glutathionyl-ethacrynic-acid [extracellular space] + hydrogencarbonate [extracellular space] + serotonin(1+) [cytoplasm] <-> S-glutathionyl-ethacrynic-acid [cytoplasm] + hydrogencarbonate [cytoplasm] + serotonin(1+) [extracellular space] | several | - | HGNC:10956 | -
Resistance-Nodulation-Cell Division (RND) TCDB:2.A.60.1.14 | S-glutathionyl-ethacrynic-acid [extracellular space] + acetylcholine [cytoplasm] + hydrogencarbonate [extracellular space] <-> S-glutathionyl-ethacrynic-acid [cytoplasm] + acetylcholine [extracellular space] + hydrogencarbonate [cytoplasm] | several | - | HGNC:10956 | -
Resistance-Nodulation-Cell Division (RND) TCDB:2.A.60.1.14 | S-glutathionyl-ethacrynic-acid [extracellular space] + dopaminium(1+) [cytoplasm] + hydrogencarbonate [extracellular space] <-> S-glutathionyl-ethacrynic-acid [cytoplasm] + dopaminium(1+) [extracellular space] + hydrogencarbonate [cytoplasm] | several | - | HGNC:10956 | -
Dopamine reversible transport in via sodium symport (1:2) | dopaminium(1+) [extracellular space] + 2 sodium(1+) [extracellular space] <-> dopaminium(1+) [cytoplasm] + 2 sodium(1+) [cytoplasm] | several | - | HGNC:11048 or HGNC:11049 | -
Dopamine uniport | dopaminium(1+) [extracellular space] <-> dopaminium(1+) [cytoplasm] | several | - | HGNC:10966 or HGNC:10967 or HGNC:10969 | -
Dopamine secretion via secretory vesicle (ATP driven) | ATP(4-) [cytoplasm] + dopaminium(1+) [cytoplasm] + H2O [cytoplasm] -> ADP(3-) [cytoplasm] + dopaminium(1+) [extracellular space] + H+ [cytoplasm] + phosphate [cytoplasm] | several | - | HGNC:10934 or HGNC:10935 | -
Resistance-Nodulation-Cell Division (RND) TCDB:2.A.60.1.14 | dopaminium(1+) [extracellular space] + glutathionate(1-) [cytoplasm] + hydrogencarbonate [cytoplasm] <-> dopaminium(1+) [cytoplasm] + glutathionate(1-) [extracellular space] + hydrogencarbonate [extracellular space] | several | - | HGNC:10956 | -
Resistance-Nodulation-Cell Division (RND) TCDB:2.A.60.1.14 | glutathionyl-leuc4 [extracellular space] + dopaminium(1+) [cytoplasm] + hydrogencarbonate [extracellular space] <-> glutathionyl-leuc4 [cytoplasm] + dopaminium(1+) [extracellular space] + hydrogencarbonate [cytoplasm] | several | - | HGNC:10956 | -
ATP-binding Cassette (ABC) TCDB:3.A.1.208.15 | glutathionyl-leuc4 [cytoplasm] + ATP(4-) [cytoplasm] + H2O [cytoplasm] -> glutathionyl-leuc4 [extracellular space] + ADP(3-) [cytoplasm] + H+ [cytoplasm] + phosphate [cytoplasm] | several | - | HGNC:56 | -
Resistance-Nodulation-Cell Division (RND) TCDB:2.A.60.1.14 | glutathionyl-leuc4 [cytoplasm] + hydrogencarbonate [cytoplasm] + taurocholate [extracellular space] <-> glutathionyl-leuc4 [extracellular space] + hydrogencarbonate [extracellular space] + taurocholate [cytoplasm] | several | - | HGNC:10956 | -
Resistance-Nodulation-Cell Division (RND) TCDB:2.A.60.1.14 | glutathionyl-leuc4 [cytoplasm] + hydrogencarbonate [cytoplasm] + taurochenodeoxycholate [extracellular space] <-> glutathionyl-leuc4 [extracellular space] + hydrogencarbonate [extracellular space] + taurochenodeoxycholate [cytoplasm] | several | - | HGNC:10956 | -
Resistance-Nodulation-Cell Division (RND) TCDB:2.A.60.1.14 | glutathionyl-leuc4 [cytoplasm] + sulfochenodeoxycholate [extracellular space] + hydrogencarbonate [cytoplasm] <-> glutathionyl-leuc4 [extracellular space] + sulfochenodeoxycholate [cytoplasm] + hydrogencarbonate [extracellular space] | several | - | HGNC:10956 | -
Resistance-Nodulation-Cell Division (RND) TCDB:2.A.60.1.14 | glutathionyl-leuc4 [cytoplasm] + bilirubin(2-) [extracellular space] + hydrogencarbonate [cytoplasm] <-> glutathionyl-leuc4 [extracellular space] + bilirubin(2-) [cytoplasm] + hydrogencarbonate [extracellular space] | several | - | HGNC:10956 | -
Resistance-Nodulation-Cell Division (RND) TCDB:2.A.60.1.14 | glutathionyl-leuc4 [cytoplasm] + hydrogencarbonate [cytoplasm] + L-thyroxine [extracellular space] <-> glutathionyl-leuc4 [extracellular space] + hydrogencarbonate [extracellular space] + L-thyroxine [cytoplasm] | several | - | HGNC:10956 | -
Resistance-Nodulation-Cell Division (RND) TCDB:2.A.60.1.14 | glutathionyl-leuc4 [cytoplasm] + hydrogencarbonate [cytoplasm] + 3,3',5-triiodo-L-thyronine [extracellular space] <-> glutathionyl-leuc4 [extracellular space] + hydrogencarbonate [extracellular space] + 3,3',5-triiodo-L-thyronine [cytoplasm] | several | - | HGNC:10956 | -
Resistance-Nodulation-Cell Division (RND) TCDB:2.A.60.1.14 | glutathionyl-leuc4 [cytoplasm] + hydrogencarbonate [cytoplasm] + prostaglandin E2(1-) [extracellular space] <-> glutathionyl-leuc4 [extracellular space] + hydrogencarbonate [extracellular space] + prostaglandin E2(1-) [cytoplasm] | several | - | HGNC:10956 | -
Resistance-Nodulation-Cell Division (RND) TCDB:2.A.60.1.5 | glutathionyl-leuc4 [cytoplasm] + arachidonate [extracellular space] + hydrogencarbonate [cytoplasm] <-> glutathionyl-leuc4 [extracellular space] + arachidonate [cytoplasm] + hydrogencarbonate [extracellular space] | several | - | HGNC:10959 | -
Resistance-Nodulation-Cell Division (RND) TCDB:2.A.60.1.5 | glutathionyl-leuc4 [cytoplasm] + hydrogencarbonate [cytoplasm] + leukotriene C4(2-) [extracellular space] <-> glutathionyl-leuc4 [extracellular space] + hydrogencarbonate [extracellular space] + leukotriene C4(2-) [cytoplasm] | several | - | HGNC:10959 | -
Resistance-Nodulation-Cell Division (RND) TCDB:2.A.60.1.5 | glutathionyl-leuc4 [cytoplasm] + estrone 3-sulfate(1-) [extracellular space] + hydrogencarbonate [cytoplasm] <-> glutathionyl-leuc4 [extracellular space] + estrone 3-sulfate(1-) [cytoplasm] + hydrogencarbonate [extracellular space] | several | - | HGNC:10959 | -
Resistance-Nodulation-Cell Division (RND) TCDB:2.A.60.1.5 | glutathionyl-leuc4 [cytoplasm] + dehydroepiandrosterone sulfate(1-) [extracellular space] + hydrogencarbonate [cytoplasm] <-> glutathionyl-leuc4 [extracellular space] + dehydroepiandrosterone sulfate(1-) [cytoplasm] + hydrogencarbonate [extracellular space] | several | - | HGNC:10959 | -
Resistance-Nodulation-Cell Division (RND) TCDB:2.A.60.1.5 | glutathionyl-leuc4 [cytoplasm] + hydrogencarbonate [cytoplasm] + leukotriene D4 [extracellular space] <-> glutathionyl-leuc4 [extracellular space] + hydrogencarbonate [extracellular space] + leukotriene D4 [cytoplasm] | several | - | HGNC:10959 | -
Resistance-Nodulation-Cell Division (RND) TCDB:2.A.60.1.5 | 20-HETE(1-) [extracellular space] + glutathionyl-leuc4 [cytoplasm] + hydrogencarbonate [cytoplasm] <-> 20-HETE(1-) [cytoplasm] + glutathionyl-leuc4 [extracellular space] + hydrogencarbonate [extracellular space] | several | - | HGNC:10959 | -
Resistance-Nodulation-Cell Division (RND) TCDB:2.A.60.1.5 | glutathionyl-leuc4 [cytoplasm] + hydrogencarbonate [cytoplasm] + leukotriene A4(1-) [extracellular space] <-> glutathionyl-leuc4 [extracellular space] + hydrogencarbonate [extracellular space] + leukotriene A4(1-) [cytoplasm] | several | - | HGNC:10959 | -
Resistance-Nodulation-Cell Division (RND) TCDB:2.A.60.1.5 | glutathionyl-leuc4 [cytoplasm] + hydrogencarbonate [cytoplasm] + leukotriene B4(1-) [extracellular space] <-> glutathionyl-leuc4 [extracellular space] + hydrogencarbonate [extracellular space] + leukotriene B4(1-) [cytoplasm] | several | - | HGNC:10959 | -
Resistance-Nodulation-Cell Division (RND) TCDB:2.A.60.1.5 | glutathionyl-leuc4 [cytoplasm] + hydrogencarbonate [cytoplasm] + leukotriene E4(1-) [extracellular space] <-> glutathionyl-leuc4 [extracellular space] + hydrogencarbonate [extracellular space] + leukotriene E4(1-) [cytoplasm] | several | - | HGNC:10959 | -
Resistance-Nodulation-Cell Division (RND) TCDB:2.A.60.1.5 | glutathionyl-leuc4 [cytoplasm] + hydrogencarbonate [cytoplasm] + leukotriene F4 [extracellular space] <-> glutathionyl-leuc4 [extracellular space] + hydrogencarbonate [extracellular space] + leukotriene F4 [cytoplasm] | several | - | HGNC:10959 | -
Resistance-Nodulation-Cell Division (RND) TCDB:2.A.60.1.5 | glutathionyl-leuc4 [cytoplasm] + mono(glucosyluronic acid)bilirubin(2-) [extracellular space] + hydrogencarbonate [cytoplasm] <-> glutathionyl-leuc4 [extracellular space] + mono(glucosyluronic acid)bilirubin(2-) [cytoplasm] + hydrogencarbonate [extracellular space] | several | - | HGNC:10959 | -
Resistance-Nodulation-Cell Division (RND) TCDB:2.A.60.1.5 | glutathionyl-leuc4 [cytoplasm] + prostaglandin A1(1-) [extracellular space] + hydrogencarbonate [cytoplasm] <-> glutathionyl-leuc4 [extracellular space] + prostaglandin A1(1-) [cytoplasm] + hydrogencarbonate [extracellular space] | several | - | HGNC:10959 | -
Resistance-Nodulation-Cell Division (RND) TCDB:2.A.60.1.5 | glutathionyl-leuc4 [cytoplasm] + prostaglandin A2 [extracellular space] + hydrogencarbonate [cytoplasm] <-> glutathionyl-leuc4 [extracellular space] + prostaglandin A2 [cytoplasm] + hydrogencarbonate [extracellular space] | several | - | HGNC:10959 | -
Resistance-Nodulation-Cell Division (RND) TCDB:2.A.60.1.5 | glutathionyl-leuc4 [cytoplasm] + prostaglandin B1 [extracellular space] + hydrogencarbonate [cytoplasm] <-> glutathionyl-leuc4 [extracellular space] + prostaglandin B1 [cytoplasm] + hydrogencarbonate [extracellular space] | several | - | HGNC:10959 | -
Resistance-Nodulation-Cell Division (RND) TCDB:2.A.60.1.5 | glutathionyl-leuc4 [cytoplasm] + prostaglandin B2 [extracellular space] + hydrogencarbonate [cytoplasm] <-> glutathionyl-leuc4 [extracellular space] + prostaglandin B2 [cytoplasm] + hydrogencarbonate [extracellular space] | several | - | HGNC:10959 | -
Resistance-Nodulation-Cell Division (RND) TCDB:2.A.60.1.5 | glutathionyl-leuc4 [cytoplasm] + prostaglandin C1(1-) [extracellular space] + hydrogencarbonate [cytoplasm] <-> glutathionyl-leuc4 [extracellular space] + prostaglandin C1(1-) [cytoplasm] + hydrogencarbonate [extracellular space] | several | - | HGNC:10959 | -
Resistance-Nodulation-Cell Division (RND) TCDB:2.A.60.1.5 | glutathionyl-leuc4 [cytoplasm] + prostaglandin C2 [extracellular space] + hydrogencarbonate [cytoplasm] <-> glutathionyl-leuc4 [extracellular space] + prostaglandin C2 [cytoplasm] + hydrogencarbonate [extracellular space] | several | - | HGNC:10959 | -
Resistance-Nodulation-Cell Division (RND) TCDB:2.A.60.1.5 | glutathionyl-leuc4 [cytoplasm] + prostaglandin D1 [extracellular space] + hydrogencarbonate [cytoplasm] <-> glutathionyl-leuc4 [extracellular space] + prostaglandin D1 [cytoplasm] + hydrogencarbonate [extracellular space] | several | - | HGNC:10959 | -
Resistance-Nodulation-Cell Division (RND) TCDB:2.A.60.1.5 | glutathionyl-leuc4 [cytoplasm] + hydrogencarbonate [cytoplasm] + prostaglandin D2(1-) [extracellular space] <-> glutathionyl-leuc4 [extracellular space] + hydrogencarbonate [extracellular space] + prostaglandin D2(1-) [cytoplasm] | several | - | HGNC:10959 | -
Resistance-Nodulation-Cell Division (RND) TCDB:2.A.60.1.5 | glutathionyl-leuc4 [cytoplasm] + prostaglandin D3 [extracellular space] + hydrogencarbonate [cytoplasm] <-> glutathionyl-leuc4 [extracellular space] + prostaglandin D3 [cytoplasm] + hydrogencarbonate [extracellular space] | several | - | HGNC:10959 | -
Resistance-Nodulation-Cell Division (RND) TCDB:2.A.60.1.5 | glutathionyl-leuc4 [cytoplasm] + hydrogencarbonate [cytoplasm] + prostaglandin E1(1-) [extracellular space] <-> glutathionyl-leuc4 [extracellular space] + hydrogencarbonate [extracellular space] + prostaglandin E1(1-) [cytoplasm] | several | - | HGNC:10959 | -
Resistance-Nodulation-Cell Division (RND) TCDB:2.A.60.1.5 | glutathionyl-leuc4 [cytoplasm] + prostaglandin E3 [extracellular space] + hydrogencarbonate [cytoplasm] <-> glutathionyl-leuc4 [extracellular space] + prostaglandin E3 [cytoplasm] + hydrogencarbonate [extracellular space] | several | - | HGNC:10959 | -
Resistance-Nodulation-Cell Division (RND) TCDB:2.A.60.1.5 | glutathionyl-leuc4 [cytoplasm] + prostaglandin F1alpha [extracellular space] + hydrogencarbonate [cytoplasm] <-> glutathionyl-leuc4 [extracellular space] + prostaglandin F1alpha [cytoplasm] + hydrogencarbonate [extracellular space] | several | - | HGNC:10959 | -
Resistance-Nodulation-Cell Division (RND) TCDB:2.A.60.1.5 | glutathionyl-leuc4 [cytoplasm] + hydrogencarbonate [cytoplasm] + prostaglandin F2alpha(1-) [extracellular space] <-> glutathionyl-leuc4 [extracellular space] + hydrogencarbonate [extracellular space] + prostaglandin F2alpha(1-) [cytoplasm] | several | - | HGNC:10959 | -
Resistance-Nodulation-Cell Division (RND) TCDB:2.A.60.1.5 | glutathionyl-leuc4 [cytoplasm] + prostaglandin F2beta [extracellular space] + hydrogencarbonate [cytoplasm] <-> glutathionyl-leuc4 [extracellular space] + prostaglandin F2beta [cytoplasm] + hydrogencarbonate [extracellular space] | several | - | HGNC:10959 | -
Resistance-Nodulation-Cell Division (RND) TCDB:2.A.60.1.5 | glutathionyl-leuc4 [cytoplasm] + prostaglandin G2 [extracellular space] + hydrogencarbonate [cytoplasm] <-> glutathionyl-leuc4 [extracellular space] + prostaglandin G2 [cytoplasm] + hydrogencarbonate [extracellular space] | several | - | HGNC:10959 | -
Resistance-Nodulation-Cell Division (RND) TCDB:2.A.60.1.5 | glutathionyl-leuc4 [cytoplasm] + hydrogencarbonate [cytoplasm] + prostaglandin H2(1-) [extracellular space] <-> glutathionyl-leuc4 [extracellular space] + hydrogencarbonate [extracellular space] + prostaglandin H2(1-) [cytoplasm] | several | - | HGNC:10959 | -
Resistance-Nodulation-Cell Division (RND) TCDB:2.A.60.1.5 | glutathionyl-leuc4 [cytoplasm] + hydrogencarbonate [cytoplasm] + prostaglandin I2(1-) [extracellular space] <-> glutathionyl-leuc4 [extracellular space] + hydrogencarbonate [extracellular space] + prostaglandin I2(1-) [cytoplasm] | several | - | HGNC:10959 | -
Resistance-Nodulation-Cell Division (RND) TCDB:2.A.60.1.14 | glutathionyl-leuc4 [extracellular space] + hydrogencarbonate [extracellular space] + histaminium [cytoplasm] <-> glutathionyl-leuc4 [cytoplasm] + hydrogencarbonate [cytoplasm] + histaminium [extracellular space] | several | - | HGNC:10956 | -
Resistance-Nodulation-Cell Division (RND) TCDB:2.A.60.1.14 | glutathionyl-leuc4 [extracellular space] + hydrogencarbonate [extracellular space] + noradrenaline [cytoplasm] <-> glutathionyl-leuc4 [cytoplasm] + hydrogencarbonate [cytoplasm] + noradrenaline [extracellular space] | several | - | HGNC:10956 | -
Resistance-Nodulation-Cell Division (RND) TCDB:2.A.60.1.14 | glutathionyl-leuc4 [extracellular space] + hydrogencarbonate [extracellular space] + serotonin(1+) [cytoplasm] <-> glutathionyl-leuc4 [cytoplasm] + hydrogencarbonate [cytoplasm] + serotonin(1+) [extracellular space] | several | - | HGNC:10956 | -
Resistance-Nodulation-Cell Division (RND) TCDB:2.A.60.1.14 | glutathionyl-leuc4 [extracellular space] + acetylcholine [cytoplasm] + hydrogencarbonate [extracellular space] <-> glutathionyl-leuc4 [cytoplasm] + acetylcholine [extracellular space] + hydrogencarbonate [cytoplasm] | several | - | HGNC:10956 | -
Resistance-Nodulation-Cell Division (RND) TCDB:2.A.60.1.14 | acetylcholine [extracellular space] + glutathionate(1-) [cytoplasm] + hydrogencarbonate [cytoplasm] <-> acetylcholine [cytoplasm] + glutathionate(1-) [extracellular space] + hydrogencarbonate [extracellular space] | several | - | HGNC:10956 | -
Acetylcholine secretion via secretory vesicle (ATP driven) | acetylcholine [cytoplasm] + ATP(4-) [cytoplasm] + H2O [cytoplasm] -> acetylcholine [extracellular space] + ADP(3-) [cytoplasm] + H+ [cytoplasm] + phosphate [cytoplasm] | several | - | HGNC:10936 | -
Major Facilitator(MFS) TCDB:2.A.1.19.1 | acetylcholine [extracellular space] <-> acetylcholine [cytoplasm] | several | - | HGNC:10963 | -
Resistance-Nodulation-Cell Division (RND) TCDB:2.A.60.1.14 | S-(2,4-dinitrophenyl)glutathione [extracellular space] + acetylcholine [cytoplasm] + hydrogencarbonate [extracellular space] <-> S-(2,4-dinitrophenyl)glutathione [cytoplasm] + acetylcholine [extracellular space] + hydrogencarbonate [cytoplasm] | several | - | HGNC:10956 | -
ATP-binding Cassette (ABC) TCDB:3.A.1.208.15 | S-(2,4-dinitrophenyl)glutathione [cytoplasm] + ATP(4-) [cytoplasm] + H2O [cytoplasm] -> S-(2,4-dinitrophenyl)glutathione [extracellular space] + ADP(3-) [cytoplasm] + H+ [cytoplasm] + phosphate [cytoplasm] | several | - | HGNC:56 | -
Resistance-Nodulation-Cell Division (RND) TCDB:2.A.60.1.5 | S-(2,4-dinitrophenyl)glutathione [cytoplasm] + hydrogencarbonate [cytoplasm] + leukotriene A4(1-) [extracellular space] <-> S-(2,4-dinitrophenyl)glutathione [extracellular space] + hydrogencarbonate [extracellular space] + leukotriene A4(1-) [cytoplasm] | several | - | HGNC:10959 | -
Resistance-Nodulation-Cell Division (RND) TCDB:2.A.60.1.5 | S-(2,4-dinitrophenyl)glutathione [cytoplasm] + hydrogencarbonate [cytoplasm] + leukotriene B4(1-) [extracellular space] <-> S-(2,4-dinitrophenyl)glutathione [extracellular space] + hydrogencarbonate [extracellular space] + leukotriene B4(1-) [cytoplasm] | several | - | HGNC:10959 | -
Resistance-Nodulation-Cell Division (RND) TCDB:2.A.60.1.5 | S-(2,4-dinitrophenyl)glutathione [cytoplasm] + hydrogencarbonate [cytoplasm] + leukotriene E4(1-) [extracellular space] <-> S-(2,4-dinitrophenyl)glutathione [extracellular space] + hydrogencarbonate [extracellular space] + leukotriene E4(1-) [cytoplasm] | several | - | HGNC:10959 | -
Resistance-Nodulation-Cell Division (RND) TCDB:2.A.60.1.5 | S-(2,4-dinitrophenyl)glutathione [cytoplasm] + hydrogencarbonate [cytoplasm] + leukotriene F4 [extracellular space] <-> S-(2,4-dinitrophenyl)glutathione [extracellular space] + hydrogencarbonate [extracellular space] + leukotriene F4 [cytoplasm] | several | - | HGNC:10959 | -
Resistance-Nodulation-Cell Division (RND) TCDB:2.A.60.1.5 | S-(2,4-dinitrophenyl)glutathione [cytoplasm] + mono(glucosyluronic acid)bilirubin(2-) [extracellular space] + hydrogencarbonate [cytoplasm] <-> S-(2,4-dinitrophenyl)glutathione [extracellular space] + mono(glucosyluronic acid)bilirubin(2-) [cytoplasm] + hydrogencarbonate [extracellular space] | several | - | HGNC:10959 | -
Resistance-Nodulation-Cell Division (RND) TCDB:2.A.60.1.5 | S-(2,4-dinitrophenyl)glutathione [cytoplasm] + prostaglandin A1(1-) [extracellular space] + hydrogencarbonate [cytoplasm] <-> S-(2,4-dinitrophenyl)glutathione [extracellular space] + prostaglandin A1(1-) [cytoplasm] + hydrogencarbonate [extracellular space] | several | - | HGNC:10959 | -
Resistance-Nodulation-Cell Division (RND) TCDB:2.A.60.1.5 | S-(2,4-dinitrophenyl)glutathione [cytoplasm] + prostaglandin A2 [extracellular space] + hydrogencarbonate [cytoplasm] <-> S-(2,4-dinitrophenyl)glutathione [extracellular space] + prostaglandin A2 [cytoplasm] + hydrogencarbonate [extracellular space] | several | - | HGNC:10959 | -
Resistance-Nodulation-Cell Division (RND) TCDB:2.A.60.1.5 | S-(2,4-dinitrophenyl)glutathione [cytoplasm] + prostaglandin B1 [extracellular space] + hydrogencarbonate [cytoplasm] <-> S-(2,4-dinitrophenyl)glutathione [extracellular space] + prostaglandin B1 [cytoplasm] + hydrogencarbonate [extracellular space] | several | - | HGNC:10959 | -
Resistance-Nodulation-Cell Division (RND) TCDB:2.A.60.1.5 | S-(2,4-dinitrophenyl)glutathione [cytoplasm] + prostaglandin B2 [extracellular space] + hydrogencarbonate [cytoplasm] <-> S-(2,4-dinitrophenyl)glutathione [extracellular space] + prostaglandin B2 [cytoplasm] + hydrogencarbonate [extracellular space] | several | - | HGNC:10959 | -
Resistance-Nodulation-Cell Division (RND) TCDB:2.A.60.1.5 | S-(2,4-dinitrophenyl)glutathione [cytoplasm] + prostaglandin C1(1-) [extracellular space] + hydrogencarbonate [cytoplasm] <-> S-(2,4-dinitrophenyl)glutathione [extracellular space] + prostaglandin C1(1-) [cytoplasm] + hydrogencarbonate [extracellular space] | several | - | HGNC:10959 | -
Resistance-Nodulation-Cell Division (RND) TCDB:2.A.60.1.5 | S-(2,4-dinitrophenyl)glutathione [cytoplasm] + prostaglandin C2 [extracellular space] + hydrogencarbonate [cytoplasm] <-> S-(2,4-dinitrophenyl)glutathione [extracellular space] + prostaglandin C2 [cytoplasm] + hydrogencarbonate [extracellular space] | several | - | HGNC:10959 | -
Resistance-Nodulation-Cell Division (RND) TCDB:2.A.60.1.5 | S-(2,4-dinitrophenyl)glutathione [cytoplasm] + prostaglandin D1 [extracellular space] + hydrogencarbonate [cytoplasm] <-> S-(2,4-dinitrophenyl)glutathione [extracellular space] + prostaglandin D1 [cytoplasm] + hydrogencarbonate [extracellular space] | several | - | HGNC:10959 | -
Resistance-Nodulation-Cell Division (RND) TCDB:2.A.60.1.5 | S-(2,4-dinitrophenyl)glutathione [cytoplasm] + hydrogencarbonate [cytoplasm] + prostaglandin D2(1-) [extracellular space] <-> S-(2,4-dinitrophenyl)glutathione [extracellular space] + hydrogencarbonate [extracellular space] + prostaglandin D2(1-) [cytoplasm] | several | - | HGNC:10959 | -
Resistance-Nodulation-Cell Division (RND) TCDB:2.A.60.1.5 | S-(2,4-dinitrophenyl)glutathione [cytoplasm] + prostaglandin D3 [extracellular space] + hydrogencarbonate [cytoplasm] <-> S-(2,4-dinitrophenyl)glutathione [extracellular space] + prostaglandin D3 [cytoplasm] + hydrogencarbonate [extracellular space] | several | - | HGNC:10959 | -
Resistance-Nodulation-Cell Division (RND) TCDB:2.A.60.1.5 | S-(2,4-dinitrophenyl)glutathione [cytoplasm] + hydrogencarbonate [cytoplasm] + prostaglandin E1(1-) [extracellular space] <-> S-(2,4-dinitrophenyl)glutathione [extracellular space] + hydrogencarbonate [extracellular space] + prostaglandin E1(1-) [cytoplasm] | several | - | HGNC:10959 | -
Resistance-Nodulation-Cell Division (RND) TCDB:2.A.60.1.5 | S-(2,4-dinitrophenyl)glutathione [cytoplasm] + prostaglandin E3 [extracellular space] + hydrogencarbonate [cytoplasm] <-> S-(2,4-dinitrophenyl)glutathione [extracellular space] + prostaglandin E3 [cytoplasm] + hydrogencarbonate [extracellular space] | several | - | HGNC:10959 | -
Resistance-Nodulation-Cell Division (RND) TCDB:2.A.60.1.5 | S-(2,4-dinitrophenyl)glutathione [cytoplasm] + prostaglandin F1alpha [extracellular space] + hydrogencarbonate [cytoplasm] <-> S-(2,4-dinitrophenyl)glutathione [extracellular space] + prostaglandin F1alpha [cytoplasm] + hydrogencarbonate [extracellular space] | several | - | HGNC:10959 | -
Resistance-Nodulation-Cell Division (RND) TCDB:2.A.60.1.5 | S-(2,4-dinitrophenyl)glutathione [cytoplasm] + hydrogencarbonate [cytoplasm] + prostaglandin F2alpha(1-) [extracellular space] <-> S-(2,4-dinitrophenyl)glutathione [extracellular space] + hydrogencarbonate [extracellular space] + prostaglandin F2alpha(1-) [cytoplasm] | several | - | HGNC:10959 | -
Resistance-Nodulation-Cell Division (RND) TCDB:2.A.60.1.5 | S-(2,4-dinitrophenyl)glutathione [cytoplasm] + prostaglandin F2beta [extracellular space] + hydrogencarbonate [cytoplasm] <-> S-(2,4-dinitrophenyl)glutathione [extracellular space] + prostaglandin F2beta [cytoplasm] + hydrogencarbonate [extracellular space] | several | - | HGNC:10959 | -
Resistance-Nodulation-Cell Division (RND) TCDB:2.A.60.1.5 | S-(2,4-dinitrophenyl)glutathione [cytoplasm] + prostaglandin G2 [extracellular space] + hydrogencarbonate [cytoplasm] <-> S-(2,4-dinitrophenyl)glutathione [extracellular space] + prostaglandin G2 [cytoplasm] + hydrogencarbonate [extracellular space] | several | - | HGNC:10959 | -
Resistance-Nodulation-Cell Division (RND) TCDB:2.A.60.1.5 | S-(2,4-dinitrophenyl)glutathione [cytoplasm] + hydrogencarbonate [cytoplasm] + prostaglandin H2(1-) [extracellular space] <-> S-(2,4-dinitrophenyl)glutathione [extracellular space] + hydrogencarbonate [extracellular space] + prostaglandin H2(1-) [cytoplasm] | several | - | HGNC:10959 | -
Resistance-Nodulation-Cell Division (RND) TCDB:2.A.60.1.5 | S-(2,4-dinitrophenyl)glutathione [cytoplasm] + hydrogencarbonate [cytoplasm] + prostaglandin I2(1-) [extracellular space] <-> S-(2,4-dinitrophenyl)glutathione [extracellular space] + hydrogencarbonate [extracellular space] + prostaglandin I2(1-) [cytoplasm] | several | - | HGNC:10959 | -
Resistance-Nodulation-Cell Division (RND) TCDB:2.A.60.1.14 | S-(2,4-dinitrophenyl)glutathione [extracellular space] + hydrogencarbonate [extracellular space] + histaminium [cytoplasm] <-> S-(2,4-dinitrophenyl)glutathione [cytoplasm] + hydrogencarbonate [cytoplasm] + histaminium [extracellular space] | several | - | HGNC:10956 | -
Resistance-Nodulation-Cell Division (RND) TCDB:2.A.60.1.14 | S-(2,4-dinitrophenyl)glutathione [extracellular space] + hydrogencarbonate [extracellular space] + noradrenaline [cytoplasm] <-> S-(2,4-dinitrophenyl)glutathione [cytoplasm] + hydrogencarbonate [cytoplasm] + noradrenaline [extracellular space] | several | - | HGNC:10956 | -
Resistance-Nodulation-Cell Division (RND) TCDB:2.A.60.1.14 | S-(2,4-dinitrophenyl)glutathione [extracellular space] + hydrogencarbonate [extracellular space] + serotonin(1+) [cytoplasm] <-> S-(2,4-dinitrophenyl)glutathione [cytoplasm] + hydrogencarbonate [cytoplasm] + serotonin(1+) [extracellular space] | several | - | HGNC:10956 | -
Resistance-Nodulation-Cell Division (RND) TCDB:2.A.60.1.14 | S-(2,4-dinitrophenyl)glutathione [extracellular space] + dopaminium(1+) [cytoplasm] + hydrogencarbonate [extracellular space] <-> S-(2,4-dinitrophenyl)glutathione [cytoplasm] + dopaminium(1+) [extracellular space] + hydrogencarbonate [cytoplasm] | several | - | HGNC:10956 | -
dopa transport by ENT4 | dopaminium(1+) [extracellular space] + H+ [extracellular space] <-> dopaminium(1+) [cytoplasm] + H+ [cytoplasm] | several | - | HGNC:23097 | -
bilirubin monoglucuronide transport via bicarbonate countertransport | mono(glucosyluronic acid)bilirubin(2-) [extracellular space] + hydrogencarbonate [cytoplasm] <-> mono(glucosyluronic acid)bilirubin(2-) [cytoplasm] + hydrogencarbonate [extracellular space] | several | - | HGNC:10959 or HGNC:10961 | -
bilirubin monoglucuronide transport MDR | ATP(4-) [cytoplasm] + mono(glucosyluronic acid)bilirubin(2-) [cytoplasm] + H2O [cytoplasm] -> ADP(3-) [cytoplasm] + mono(glucosyluronic acid)bilirubin(2-) [extracellular space] + H+ [cytoplasm] + phosphate [cytoplasm] | several | - | HGNC:51 | -
Resistance-Nodulation-Cell Division (RND) TCDB:2.A.60.1.5 | mono(glucosyluronic acid)bilirubin(2-) [extracellular space] + glutathionate(1-) [cytoplasm] + hydrogencarbonate [cytoplasm] <-> mono(glucosyluronic acid)bilirubin(2-) [cytoplasm] + glutathionate(1-) [extracellular space] + hydrogencarbonate [extracellular space] | several | - | HGNC:10959 | -
Organic anion transporter 5 Utilized transport | mono(glucosyluronic acid)bilirubin(2-) [extracellular space] <-> mono(glucosyluronic acid)bilirubin(2-) [cytoplasm] | several | - | HGNC:18057 | -
Resistance-Nodulation-Cell Division (RND) TCDB:2.A.60.1.14 | Cholate c [extracellular space] + glutathionate(1-) [cytoplasm] + hydrogencarbonate [cytoplasm] <-> Cholate c [cytoplasm] + glutathionate(1-) [extracellular space] + hydrogencarbonate [extracellular space] | several | - | HGNC:10956 | -
cholate transport via bicarbonate countertransport | Cholate c [extracellular space] + hydrogencarbonate [cytoplasm] <-> Cholate c [cytoplasm] + hydrogencarbonate [extracellular space] | several | - | HGNC:10956 or HGNC:10959 | -
ABC bile acid transporter | ATP(4-) [cytoplasm] + Cholate c [cytoplasm] + H2O [cytoplasm] -> ADP(3-) [cytoplasm] + Cholate c [extracellular space] + H+ [cytoplasm] + phosphate [cytoplasm] | several | - | HGNC:42 or HGNC:54 | -
cholate transport via sodium cotransport | Cholate c [extracellular space] + 2 sodium(1+) [extracellular space] -> Cholate c [cytoplasm] + 2 sodium(1+) [cytoplasm] | several | - | HGNC:10905 or HGNC:10906 | -
4-aminobutyrate reversible transport in via sodium symport (1:2) | gamma-aminobutyric acid [extracellular space] + 2 sodium(1+) [extracellular space] <-> gamma-aminobutyric acid [cytoplasm] + 2 sodium(1+) [cytoplasm] | several | - | HGNC:11042 or HGNC:11044 or HGNC:11045 or HGNC:11046 | -
4-aminobutyrate reversible transport in via proton symport | gamma-aminobutyric acid [extracellular space] + H+ [extracellular space] <-> gamma-aminobutyric acid [cytoplasm] + H+ [cytoplasm] | several | - | HGNC:18761 | -
GABA secretion via secretory vesicle (ATP driven) | gamma-aminobutyric acid [cytoplasm] + ATP(4-) [cytoplasm] + H2O [cytoplasm] -> gamma-aminobutyric acid [extracellular space] + ADP(3-) [cytoplasm] + H+ [cytoplasm] + phosphate [cytoplasm] | several | - | HGNC:11018 | -
GABA transport by BGT | gamma-aminobutyric acid [extracellular space] + chloride [extracellular space] + sodium(1+) [extracellular space] <-> gamma-aminobutyric acid [cytoplasm] + chloride [cytoplasm] + sodium(1+) [cytoplasm] | several | - | HGNC:11045 | -
glycine reversible transport via sodium and chloride symport (2:1:1) | chloride [extracellular space] + glycine [extracellular space] + 2 sodium(1+) [extracellular space] <-> chloride [cytoplasm] + glycine [cytoplasm] + 2 sodium(1+) [cytoplasm] | several | - | HGNC:11056 | -
bicarbonate transport (Cl-/HCO3- exchange) | chloride [cytoplasm] + hydrogencarbonate [extracellular space] <-> chloride [extracellular space] + hydrogencarbonate [cytoplasm] | several | - | HGNC:11027 or HGNC:11028 or HGNC:11029 or HGNC:11035 | -
chloride transport via formate countertransport | chloride [extracellular space] + 2 formate [cytoplasm] -> chloride [cytoplasm] + 2 formate [extracellular space] | several | - | HGNC:8818 | -
K+-Cl- cotransporter (NH4+) | chloride [extracellular space] + ammonium [extracellular space] <-> chloride [cytoplasm] + ammonium [cytoplasm] | several | - | HGNC:10913 or HGNC:10914 or HGNC:10915 | -
K+-Cl- cotransport | chloride [extracellular space] + potassium(1+) [extracellular space] <-> chloride [cytoplasm] + potassium(1+) [cytoplasm] | several | - | HGNC:10913 or HGNC:10914 or HGNC:10915 or HGNC:13818 | -
bicarbonate transport (HCl/NaHCO3 exchange) | chloride [cytoplasm] + H+ [cytoplasm] + hydrogencarbonate [extracellular space] + sodium(1+) [extracellular space] <-> chloride [extracellular space] + H+ [extracellular space] + hydrogencarbonate [cytoplasm] + sodium(1+) [cytoplasm] | several | - | HGNC:11034 or HGNC:13811 | -
chloride transport via bicarbonate countertransport (2:1) | 2 chloride [extracellular space] + hydrogencarbonate [cytoplasm] -> 2 chloride [cytoplasm] + hydrogencarbonate [extracellular space] | several | - | HGNC:14472 | -
Na+-K+-Cl- cotransport (NH4+) | 2 chloride [extracellular space] + sodium(1+) [extracellular space] + ammonium [extracellular space] <-> 2 chloride [cytoplasm] + sodium(1+) [cytoplasm] + ammonium [cytoplasm] | several | - | HGNC:10910 or HGNC:10911 | -
Na+-K+-Cl- cotransport | 2 chloride [extracellular space] + potassium(1+) [extracellular space] + sodium(1+) [extracellular space] <-> 2 chloride [cytoplasm] + potassium(1+) [cytoplasm] + sodium(1+) [cytoplasm] | several | - | HGNC:10910 or HGNC:10911 | -
sulfate transport via chloride countertransport (2:1) | chloride [cytoplasm] + 2 sulfate [extracellular space] -> chloride [extracellular space] + 2 sulfate [cytoplasm] | several | - | HGNC:14472 | -
chloride transport via iodide countertransport | chloride [extracellular space] + 2 iodide [cytoplasm] -> chloride [cytoplasm] + 2 iodide [extracellular space] | several | - | HGNC:8818 | -
glycine reversible transport via sodium and chloride symport (3:1:1) | chloride [extracellular space] + glycine [extracellular space] + 3 sodium(1+) [extracellular space] <-> chloride [cytoplasm] + glycine [cytoplasm] + 3 sodium(1+) [cytoplasm] | several | - | HGNC:11051 | -
betaine transport by BGT | chloride [extracellular space] + glycine betaine [extracellular space] + sodium(1+) [extracellular space] <-> chloride [cytoplasm] + glycine betaine [cytoplasm] + sodium(1+) [cytoplasm] | several | - | HGNC:11045 | -
Betaine transport (sodium symport) (2:1) | glycine betaine [extracellular space] + 2 sodium(1+) [extracellular space] <-> glycine betaine [cytoplasm] + 2 sodium(1+) [cytoplasm] | several | - | HGNC:11045 | -
AKG transport via sodium symport | 2-oxoglutarate(2-) [extracellular space] + 3 sodium(1+) [extracellular space] <-> 2-oxoglutarate(2-) [cytoplasm] + 3 sodium(1+) [cytoplasm] | several | - | HGNC:14430 | -
Major Facilitator(MFS) TCDB:2.A.1.13.1 | 2-oxoglutarate(2-) [cytoplasm] + pyruvate [extracellular space] <-> 2-oxoglutarate(2-) [extracellular space] + pyruvate [cytoplasm] | several | - | - | -
TCDB:2.A.29.2.4 TCDB:2.A.29.16.1 | 2-oxoglutarate(2-) [extracellular space] + sodium(1+) [extracellular space] -> 2-oxoglutarate(2-) [cytoplasm] + sodium(1+) [cytoplasm] | several | - | HGNC:14409 or HGNC:14411 | -
Major Facilitator(MFS) TCDB:2.A.1.13.1 | acetate [cytoplasm] + 2-oxoglutarate(2-) [extracellular space] <-> acetate [extracellular space] + 2-oxoglutarate(2-) [cytoplasm] | several | - | - | -
acetate reversible transport via proton symport | acetate [extracellular space] + H+ [extracellular space] <-> acetate [cytoplasm] + H+ [cytoplasm] | several | - | - | -
Major Facilitator(MFS) TCDB:2.A.1.13.1 | acetate [extracellular space] + acetoacetate [cytoplasm] <-> acetate [cytoplasm] + acetoacetate [extracellular space] | several | - | HGNC:10922 | -
Major Facilitator(MFS) TCDB:2.A.1.13.1 | 2-hydroxybutyric acid [cytoplasm] + acetate [extracellular space] <-> 2-hydroxybutyric acid [extracellular space] + acetate [cytoplasm] | several | - | HGNC:10922 | -
2-hydroxybutyrate cotransport with proton | 2-hydroxybutyric acid [extracellular space] + H+ [extracellular space] <-> 2-hydroxybutyric acid [cytoplasm] + H+ [cytoplasm] | several | - | HGNC:10922 or HGNC:10924 or HGNC:10928 | -
Major Facilitator(MFS) TCDB:2.A.1.13.1 | 2-hydroxybutyric acid [extracellular space] + acetoacetate [cytoplasm] <-> 2-hydroxybutyric acid [cytoplasm] + acetoacetate [extracellular space] | several | - | HGNC:10922 | -
Major Facilitator(MFS) TCDB:2.A.1.13.1 | 2-hydroxybutyric acid [cytoplasm] + pyruvate [extracellular space] <-> 2-hydroxybutyric acid [extracellular space] + pyruvate [cytoplasm] | several | - | HGNC:10922 | -
Major Facilitator(MFS) TCDB:2.A.1.13.1 | 2-hydroxybutyric acid [cytoplasm] + formate [extracellular space] <-> 2-hydroxybutyric acid [extracellular space] + formate [cytoplasm] | several | - | HGNC:10922 | -
Major Facilitator(MFS) TCDB:2.A.1.13.1 | 2-hydroxybutyric acid [cytoplasm] + propionate [extracellular space] <-> 2-hydroxybutyric acid [extracellular space] + propionate [cytoplasm] | several | - | HGNC:10922 | -
Major Facilitator(MFS) TCDB:2.A.1.13.1 | 2-hydroxybutyric acid [cytoplasm] + (S)-lactate [extracellular space] <-> 2-hydroxybutyric acid [extracellular space] + (S)-lactate [cytoplasm] | several | - | HGNC:10922 | -
Major Facilitator(MFS) TCDB:2.A.1.13.1 | 2-hydroxybutyric acid [cytoplasm] + butyrate [extracellular space] <-> 2-hydroxybutyric acid [extracellular space] + butyrate [cytoplasm] | several | - | HGNC:10922 | -
Major Facilitator(MFS) TCDB:2.A.1.13.1 | 2-hydroxybutyric acid [cytoplasm] + all-trans-retinoate [extracellular space] <-> 2-hydroxybutyric acid [extracellular space] + all-trans-retinoate [cytoplasm] | several | - | - | -
Major Facilitator(MFS) TCDB:2.A.1.13.1 | 2-hydroxybutyric acid [cytoplasm] + 2-oxoglutarate(2-) [extracellular space] <-> 2-hydroxybutyric acid [extracellular space] + 2-oxoglutarate(2-) [cytoplasm] | several | - | - | -
Major Facilitator(MFS) TCDB:2.A.1.13.1 | 2-hydroxybutyric acid [cytoplasm] + (R)-3-hydroxybutyrate [extracellular space] <-> 2-hydroxybutyric acid [extracellular space] + (R)-3-hydroxybutyrate [cytoplasm] | several | - | HGNC:10922 | -
(R)-3-Hydroxybutanoate transport via H+ symport | (R)-3-hydroxybutyrate [extracellular space] + H+ [extracellular space] <-> (R)-3-hydroxybutyrate [cytoplasm] + H+ [cytoplasm] | several | - | - | -
Major Facilitator(MFS) TCDB:2.A.1.13.1 | (R)-3-hydroxybutyrate [cytoplasm] + pyruvate [extracellular space] <-> (R)-3-hydroxybutyrate [extracellular space] + pyruvate [cytoplasm] | several | - | HGNC:10922 | -
Major Facilitator(MFS) TCDB:2.A.1.13.1 | 2-oxoglutarate(2-) [extracellular space] + (R)-3-hydroxybutyrate [cytoplasm] <-> 2-oxoglutarate(2-) [cytoplasm] + (R)-3-hydroxybutyrate [extracellular space] | several | - | - | -
Major Facilitator(MFS) TCDB:2.A.1.13.1 | 2-oxoglutarate(2-) [extracellular space] + formate [cytoplasm] <-> 2-oxoglutarate(2-) [cytoplasm] + formate [extracellular space] | several | - | - | -
Major Facilitator(MFS) TCDB:2.A.1.13.1 | 2-oxoglutarate(2-) [extracellular space] + propionate [cytoplasm] <-> 2-oxoglutarate(2-) [cytoplasm] + propionate [extracellular space] | several | - | - | -
Major Facilitator(MFS) TCDB:2.A.1.13.1 | acetoacetate [cytoplasm] + 2-oxoglutarate(2-) [extracellular space] <-> acetoacetate [extracellular space] + 2-oxoglutarate(2-) [cytoplasm] | several | - | - | -
acetoacetate transport via proton symport | acetoacetate [extracellular space] + H+ [extracellular space] <-> acetoacetate [cytoplasm] + H+ [cytoplasm] | several | - | HGNC:10922 or HGNC:10928 | -
Major Facilitator(MFS) TCDB:2.A.1.13.1 | acetoacetate [cytoplasm] + pyruvate [extracellular space] <-> acetoacetate [extracellular space] + pyruvate [cytoplasm] | several | - | HGNC:10922 | -
Major Facilitator(MFS) TCDB:2.A.1.13.1 | acetoacetate [cytoplasm] + formate [extracellular space] <-> acetoacetate [extracellular space] + formate [cytoplasm] | several | - | HGNC:10922 | -

Subsystem: Transport, extracellular